De Novo Triacylglycerol Biosynthesis TG(20:5(5Z,8Z,11Z,14Z,17Z)/22:4(7Z,10Z,13Z,16Z)/22:4(7Z,10Z,13Z,16Z)) (SMP0068218, PW069228)

Organism: Mus musculus
Category: Metabolic

Description:
A triglyceride (TG, triacylglycerol, TAG, or triacylglyceride) is an ester derived from glycerol and three fatty acids. Triglycerides are the main constituents of body fat in humans and other animals, as well as vegetable fat. They are also present in the blood to enable the bidirectional transference of adipose fat and blood glucose from the liver, and are a major component of human skin oils (Wikipedia). De novo biosynthesis of triglycerides is also known as the phosphatidic acid pathway, and it is mainly associated with the liver and adipose tissue. All membrane-localized enzymes are coloured dark green in the image. First, dihydroxyacetone phosphate (or glycerone phosphate) from glycolysis is used by the cytosolic enzyme glycerol-3-phosphate dehydrogenase [NAD(+)] to synthesize sn-glycerol 3-phosphate. Second, the mitochondrial outer membrane enzyme glycerol-3-phosphate acyltransferase esterifies an acyl-group to the sn-1 position of sn-glycerol 3-phosphate to form 1-acyl-sn-glycerol 3-phosphate (lysophosphatidic acid or LPA). The next three steps are localized to the endoplasmic reticulum membrane. The enzyme 1-acyl-sn-glycerol-3-phosphate acyltransferase converts LPA into phosphatidic acid (1,2-diacyl-sn-glycerol 3-phosphate) by esterifying an acyl-group to the sn-2 position of the glycerol backbone. Next, magnesium-dependent phosphatidate phosphatase catalyzes the conversion of phosphatidic acid into diacylglycerol. Last, the enzyme diacylglycerol O-acyltransferase synthesizes triacylglycerol from diacylglycerol and a fatty acyl-CoA.

Steps:
1. NADH + Dihydroxyacetone phosphate + Hydrogen Ion => NAD + Glycerol 3-phosphate; catalyst: Glycerol-3-phosphate dehydrogenase [NAD(+)], cytoplasmic (Gpd1)
2. Eicosapentaenoyl-CoA + Glycerol 3-phosphate => Coenzyme A + LPA(20:5(5Z,8Z,11Z,14Z,17Z)/0:0); catalyst: Glycerol-3-phosphate acyltransferase 1, mitochondrial (Gpam)
3. Transport: LPA(20:5(5Z,8Z,11Z,14Z,17Z)/0:0) [Mitochondrial Outer Membrane] => LPA(20:5(5Z,8Z,11Z,14Z,17Z)/0:0) [Endoplasmic Reticulum Membrane]
4. Adrenoyl-CoA + LPA(20:5(5Z,8Z,11Z,14Z,17Z)/0:0) => Coenzyme A + PA(20:5(5Z,8Z,11Z,14Z,17Z)/22:4(7Z,10Z,13Z,16Z)); catalyst: 1-acyl-sn-glycerol-3-phosphate acyltransferase beta (Agpat2)
5. Water + PA(20:5(5Z,8Z,11Z,14Z,17Z)/22:4(7Z,10Z,13Z,16Z)) => DG(20:5(5Z,8Z,11Z,14Z,17Z)/22:4(7Z,10Z,13Z,16Z)/0:0) + Phosphate; catalyst: Phosphatidate phosphatase LPIN1 (Lpin1)
6. DG(20:5(5Z,8Z,11Z,14Z,17Z)/22:4(7Z,10Z,13Z,16Z)/0:0) + Adrenoyl-CoA => Coenzyme A + TG(20:5(5Z,8Z,11Z,14Z,17Z)/22:4(7Z,10Z,13Z,16Z)/22:4(7Z,10Z,13Z,16Z)); catalyst: Diacylglycerol O-acyltransferase 1 (Dgat1)

Linked pathways:
Glycolysis via Dihydroxyacetone phosphate

Proteins:
Diacylglycerol O-acyltransferase 1 (Dgat1, Q9Z2A7); Glycerol-3-phosphate acyltransferase 1, mitochondrial (Gpam, Q61586); Phosphatidate phosphatase LPIN1 (Lpin1, Q91ZP3); 1-acyl-sn-glycerol-3-phosphate acyltransferase beta (Agpat2, Q8K3K7); Glycerol-3-phosphate dehydrogenase [NAD(+)], cytoplasmic (Gpd1, P13707)

Metabolites:
Adrenoyl-CoA; Coenzyme A; DG(20:5(5Z,8Z,11Z,14Z,17Z)/22:4(7Z,10Z,13Z,16Z)/0:0); Dihydroxyacetone phosphate; Eicosapentaenoyl-CoA; Glycerol 3-phosphate; Hydrogen Ion; LPA(20:5(5Z,8Z,11Z,14Z,17Z)/0:0); NAD; NADH; PA(20:5(5Z,8Z,11Z,14Z,17Z)/22:4(7Z,10Z,13Z,16Z)); Phosphate; TG(20:5(5Z,8Z,11Z,14Z,17Z)/22:4(7Z,10Z,13Z,16Z)/22:4(7Z,10Z,13Z,16Z)); Water